One subsystem of AGORA2 Enterococcus faecalis CH19, a genome-scale metabolic model of Enterococcus faecalis CH19, version 2.01: 16 reactions and 12 genes.

1. Cytosine Deaminase, EC 3.5.4.1
   cytosine + H2O + H+ => Ammonium + uracil  (cytosol)
   Genes: UCS_RS09110 or UCS_RS06035 or UCS_RS05980 or UCS_RS09105

2. Pyrimidine-Nucleoside Phosphorylase (Uracil), EC 2.4.2.2, 2.4.2.3
   phosphate + Uridine <=> alpha-D-Ribose 1-phosphate + uracil  (cytosol)
   Genes: UCS_RS04685

3. pyrimidine nucleoside phosphorylase cytosine, EC 2.4.2.2
   cytosine + alpha-D-Ribose 1-phosphate <=> Cytidine + phosphate  (cytosol)
   Genes: UCS_RS04685

4. Cytidine Deaminase, EC 3.5.4.5
   Cytidine + H2O + H+ => Ammonium + Uridine  (cytosol)
   Genes: UCS_RS04695

5. DCMP Deaminase, EC 3.5.4.12
   dCMP + H2O + H+ <=> dUMP + Ammonium  (cytosol)
   Genes: UCS_RS14765

6. 5-Nucleotidase (dUMP), EC 3.1.3.5, 3.1.3.89
   dUMP + H2O => Deoxyuridine + phosphate  (cytosol)
   Genes: UCS_RS04275

7. NAD dependent dihydoorotic acid dehydrogenase
   (S)-dihydroorotate + NAD+ => H+ + NADH + Orotate  (cytosol)
   Genes: 1158627.3.1601_11.peg or 1158627.3.1602_10.peg

8. Dihydropyrimidinase (5, 6-Dihydrouracil), EC 3.5.2.2
   5,6-dihydrouracil + H2O => N-carbamoyl-beta-alaninate + H+  (cytosol)
   Genes: UCS_RS15235

9. Dihydropyrimidinase (Dihydrothymine), EC 3.5.2.2
   5,6-dihydrothymine + H2O => 3-Ureidoisobutyrate + H+  (cytosol)
   Genes: UCS_RS15235

10. DUTP Diphosphatase, EC 3.6.1.-, 3.6.1.23, 3.6.1.9
   dUTP + H2O => dUMP + H+ + Diphosphate  (cytosol)
   Genes: UCS_RS04175

11. 5-Methylcytosine aminohydrolase, EC 3.5.4.1
   5-Methylcytosine + H2O + H+ => Ammonium + Thymine  (cytosol)
   Genes: UCS_RS09110 or UCS_RS06035 or UCS_RS05980 or UCS_RS09105

12. 5-Nucleotidase (UMP), EC 3.1.3.5
   H2O + UMP => phosphate + Uridine  (cytosol)
   Genes: UCS_RS04275

13. 5-Nucleotidase (dCMP), EC 3.1.3.5, 3.1.3.89
   dCMP + H2O => Deoxycytidine + phosphate  (cytosol)
   Genes: UCS_RS04275

14. Deoxycytidine Deaminase, EC 3.5.4.5
   Deoxycytidine + H2O + H+ => Deoxyuridine + Ammonium  (cytosol)
   Genes: UCS_RS04695

15. 5-Nucleotidase (CMP), EC 3.1.3.5, 3.1.3.91
   CMP + H2O => Cytidine + phosphate  (cytosol)
   Genes: UCS_RS04275

16. 5-Nucleotidase (dTMP), EC 3.1.3.35, 3.1.3.5, 3.1.3.89
   dTMP + H2O => phosphate + Thymidine  (cytosol)
   Genes: UCS_RS04275

Genes: UCS_RS09110, UCS_RS06035, UCS_RS05980, UCS_RS09105, UCS_RS04695, UCS_RS14765, 1158627.3.1601_11.peg, 1158627.3.1602_10.peg, UCS_RS15235, UCS_RS04175, UCS_RS04275, UCS_RS04685

Subsystem: Pyrimidine catabolism